Murein Biosynthesis in an organism or community that the file does not name
Subsystem of SRR9274669.asm1 (Gibbons-Lab/2021_microbiome_course_data), a genome-scale metabolic model of an organism or community that the file does not name. It holds 16 reactions and 10 genes.
The model file names no subsystems; reactions are grouped by the subsystem or pathway that their identifiers have in BiGG, VMH, KEGG or MetaCyc, so a group may be only a fragment of its pathway.

reaction | equation | compartment | EC | gene rule | PMID
ACNPLYS: N-Acetylneuraminate pyruvate-lyase | N-Acetyl-D-mannosamine + H2O + Phosphoenolpyruvate ⇌ N-Acetylneuraminate + Phosphate | cytosol | 2.5.1.56 | k141_191_36 | -
MPTG: Murein polymerizing transglycosylase | 2 Undecaprenyl-diphospho-N-acetylmuramoyl-(N-acetylglucosamine)-L-ala-D-glu-meso-2,6-diaminopimeloyl-D-ala-D-ala [cytosol] → 2 H+ [cytosol] + Two linked disacharide pentapeptide murein units (uncrosslinked, middle of chain) [periplasm] + 2 Undecaprenyl diphosphate [cytosol] | several | - | k141_146_145 or k141_161_46 or k141_20_11 or k141_92_61 or (k141_146_145 and k141_92_61) or (k141_161_46 and k141_92_61) or (k141_20_11 and k141_92_61) | -
MCTP1App: Murein crosslinking transpeptidase 1A:(A2pm->D-ala) (periplasm) | Two linked disacharide pentapeptide murein units (uncrosslinked, middle of chain) → D-Alanine + Two disacharide linked murein units, pentapeptide crosslinked tetrapeptide (A2pm->D-ala) (middle of chain) | periplasm | - | k141_146_145 or k141_161_46 or k141_219_34 or k141_92_65 | -
MDDCP1pp: Murein D,D-carboxypeptidase (murein5px4p) (periplasm) | H2O + Two disacharide linked murein units, pentapeptide crosslinked tetrapeptide (A2pm->D-ala) (middle of chain) → D-Alanine + Two disacharide linked murein units, tetrapeptide corsslinked tetrapeptide (A2pm->D-ala) (middle of chain) | periplasm | 3.4.16.4 | k141_209_16 | -
MLDCP1App: Murein L,D-carboxypeptidase (murein5px4p) (periplasm) | H2O + Two disacharide linked murein units, pentapeptide crosslinked tetrapeptide (A2pm->D-ala) (middle of chain) → D-Alanyl-D-alanine + Two disacharide linked murein units, tripeptide crosslinked tetrapeptide (A2pm->D-ala) (middle of chain) | periplasm | 3.4.17.13 | k141_56_4 | -
MCTP1Bpp: Murein crosslinking transpeptidase 1B:(A2pm->A2pm) (periplasm) | Two linked disacharide pentapeptide murein units (uncrosslinked, middle of chain) → D-Alanyl-D-alanine + Two disacharide linked murein units, pentapeptide corsslinked tripeptide (A2pm->A2pm) (middle of chain) | periplasm | - | k141_146_145 or k141_161_46 or k141_219_34 or k141_56_4 | -
MLDCP3App: Murein L,D-carboxypeptidase (murein5px3p) (periplasm) | H2O + Two disacharide linked murein units, pentapeptide corsslinked tripeptide (A2pm->A2pm) (middle of chain) → D-Alanyl-D-alanine + Two disacharide linked murein units, tripeptide crosslinked tripeptide (A2pm->A2pm) (middle of chain) | periplasm | 3.4.17.13 | k141_56_4 | -
MDDCP3pp: Murein D,D-carboxypeptidase (murein5p5p) (periplasm) | H2O + Two linked disacharide pentapeptide murein units (uncrosslinked, middle of chain) → D-Alanine + Two linked disacharide pentapeptide and tetrapeptide murein units (uncrosslinked, middle of chain) | periplasm | 3.4.16.4 | k141_209_16 | -
MDDCP4pp: Murein D,D-carboxypeptidase (murein5p4p) (periplasm) | H2O + Two linked disacharide pentapeptide and tetrapeptide murein units (uncrosslinked, middle of chain) → D-Alanine + Two linked disacharide tetrapeptide murein units (uncrosslinked, middle of chain) | periplasm | 3.4.16.4 | k141_209_16 | -
MLDCP1Bpp: Murein L,D-carboxypeptidase (murein4p4p) (periplasm) | H2O + Two linked disacharide tetrapeptide murein units (uncrosslinked, middle of chain) → D-Alanine + Two linked disacharide tetrapeptide and tripeptide murein units (uncrosslinked, middle of chain) | periplasm | 3.4.17.13 | k141_56_4 | -
MLDCP2Bpp: Murein L,D-carboxypeptidase (murein4p3p) (periplasm) | H2O + Two linked disacharide tetrapeptide and tripeptide murein units (uncrosslinked, middle of chain) → D-Alanine + Two linked disacharide tripeptide murein units (uncrosslinked, middle of chain) | periplasm | 3.4.17.13 | k141_56_4 | -
MLDCP2App: Murein L,D-carboxypeptidase (murein5p5p) (periplasm) | H2O + Two linked disacharide pentapeptide murein units (uncrosslinked, middle of chain) → D-Alanyl-D-alanine + Two linked disacharide pentapeptide and tripeptide murein units (uncrosslinked, middle of chain) | periplasm | 3.4.17.13 | k141_56_4 | -
MDDCP5pp: Murein D,D-carboxypeptidase (murein5p3p) (periplasm) | H2O + Two linked disacharide pentapeptide and tripeptide murein units (uncrosslinked, middle of chain) → D-Alanine + Two linked disacharide tetrapeptide and tripeptide murein units (uncrosslinked, middle of chain) | periplasm | 3.4.16.4 | k141_209_16 | -
MPTG2: Murein polymerizing transglycosylase 2 (three linked units) | Two linked disacharide pentapeptide murein units (uncrosslinked, middle of chain) [periplasm] + Undecaprenyl-diphospho-N-acetylmuramoyl-(N-acetylglucosamine)-L-ala-D-glu-meso-2,6-diaminopimeloyl-D-ala-D-ala [cytosol] → H+ [cytosol] + Three linked disacharide pentapeptide murein units (uncrosslinked, middle of chain) [periplasm] + Undecaprenyl diphosphate [cytosol] | several | - | k141_146_145 or k141_161_46 or k141_20_11 or k141_230_10 or k141_92_61 or (k141_146_145 and k141_92_61) or (k141_161_46 and k141_92_61) or (k141_20_11 and k141_92_61) | -
MCTP2App: Murein crosslinking transpeptidase 1A:(A2pm->D-ala) (periplasm) | Three linked disacharide pentapeptide murein units (uncrosslinked, middle of chain) → 2 D-Alanine + Three disacharide linked murein units (pentapeptide crosslinked tetrapeptide (A2pm->D-ala) tetrapeptide corsslinked tetrapeptide (A2pm->D-ala)) (middle of chain) | periplasm | - | k141_146_145 or k141_161_46 or k141_219_34 or k141_92_65 | -
MDDCP2pp: Murein D,D-carboxypeptidase (murein5px4px4p) (periplasm) | H2O + Three disacharide linked murein units (pentapeptide crosslinked tetrapeptide (A2pm->D-ala) tetrapeptide corsslinked tetrapeptide (A2pm->D-ala)) (middle of chain) → D-Alanine + Three disacharide linked murein units (tetrapeptide crosslinked tetrapeptide (A2pm->D-ala) & tetrapeptide corsslinked tetrapeptide (A2pm->D-ala)) (middle of chain) | periplasm | 3.4.16.4 | k141_209_16 | -

Genes: k141_191_36, k141_146_145, k141_161_46, k141_219_34, k141_92_65, k141_56_4, k141_209_16, k141_20_11, k141_92_61, k141_230_10